Exchange/demand reaction in Enterococcus faecalis SF6375
Subsystem of AGORA2 Enterococcus faecalis SF6375, a genome-scale metabolic model of Enterococcus faecalis SF6375, version 2.01. It holds 181 reactions and 124 genes.

1. Demand for ATP, Cytosolic (DM_atp_c_)
   ATP + H2O -> ADP + H+ + phosphate  (cytosol)

2. DNA replication (dreplication)
   -> DNA replication  (cytosol)
   Genes: unknown gene and WM1_RS18785 and WM1_RS08570 and WM1_RS04695 and WM1_RS04715 and WM1_RS11110 and WM1_RS18920 and WM1_RS10670 and unknown gene and WM1_RS10755 and WM1_RS15895 and WM1_RS15805 and WM1_RS04710 and WM1_RS06705 and (WM1_RS07985 or WM1_RS05880 or WM1_RS17690 or WM1_RS17755 or WM1_RS04725 or WM1_RS05910) and WM1_RS10810 and (WM1_RS09790 or WM1_RS07490) and WM1_RS10750 and WM1_RS14205 and WM1_RS11115 and WM1_RS06710 and WM1_RS11270 and WM1_RS04690

3. Protein biosynthesis (pbiosynthesis)
   -> Protein biosynthesis  (cytosol)
   Genes: WM1_RS05570 and (WM1_RS11700 or WM1_RS06225) and WM1_RS04890 and WM1_RS05560 and WM1_RS05595 and WM1_RS04685 and WM1_RS18875 and WM1_RS05690 and WM1_RS05680 and WM1_RS19605 and WM1_RS15595 and WM1_RS07650 and (WM1_RS04480 or WM1_RS05145) and (WM1_RS05620 or WM1_RS19510 or WM1_RS06090) and WM1_RS05630 and WM1_RS05670 and WM1_RS05650 and WM1_RS12335 and WM1_RS05565 and WM1_RS11490 and WM1_RS18645 and WM1_RS14060 and WM1_RS05640 and WM1_RS05525 and WM1_RS08370 and WM1_RS14015 and WM1_RS05645 and WM1_RS05555 and WM1_RS15590 and WM1_RS14190 and WM1_RS07900 and WM1_RS05615 and unknown gene and WM1_RS07160 and WM1_RS05580 and WM1_RS12660 and WM1_RS13985 and WM1_RS05550 and WM1_RS04740 and WM1_RS14020 and WM1_RS16355 and WM1_RS05575 and WM1_RS04720 and WM1_RS05625 and WM1_RS05520 and WM1_RS05675 and WM1_RS08990 and WM1_RS05825 and WM1_RS07720 and WM1_RS06720 and WM1_RS13825 and WM1_RS08995 and WM1_RS05610 and WM1_RS15585 and (WM1_RS15655 or WM1_RS15980 or WM1_RS19515 or WM1_RS06105) and WM1_RS06725 and WM1_RS05605 and WM1_RS05590 and WM1_RS04730 and WM1_RS18910 and WM1_RS19610 and WM1_RS05635 and WM1_RS06730 and WM1_RS04900 and WM1_RS10300 and WM1_RS07645 and WM1_RS18670 and WM1_RS15990 and WM1_RS05600 and WM1_RS12655 and WM1_RS07910 and (WM1_RS13615 or WM1_RS15420) and WM1_RS14305 and (WM1_RS06095 or WM1_RS17465 or WM1_RS08590) and WM1_RS05585 and WM1_RS09265 and WM1_RS05850

4. RNA transcription (rtranscription)
   -> RNA transcription  (cytosol)
   Genes: WM1_RS09370 and WM1_RS19640 and WM1_RS10845 and WM1_RS05685 and WM1_RS19635 and WM1_RS10675 and WM1_RS18790 and unknown gene and WM1_RS09740 and WM1_RS12340 and WM1_RS04680 and WM1_RS09375 and unknown gene

Boundary reactions, cytosol, leaves the system: 2-(Hydroxymethyl)phenol; 4-Hydroxy-benzyl alcohol; 5-deoxyribose; 5-Methylthio-D-ribose; glycolaldehyde; Hydroquinone; Sodium; teichuronic acid (GlcA + GalNac, 45 repeating unit).

Boundary reactions, cytosol, both ways: 4,5-dihydroxy-2,3-pentanedione; Produced biomass; Peptidoglycan polymer (n-1 subunits).

Boundary reactions, extracellular space, both ways: 1,5-Diaminopentane; 2-Oxobutanoate; L-dopa; 4-Aminobenzoate; 4-Amino-5-hydroxymethyl-2-methylpyrimidine; 5-Fluorouracil; 5-Methyltetrahydrofolate; 7-Aminoclonazepam; Acetate; Acetaldehyde; N-acetyl-D-glucosamine; (R)-Acetoin; Adenine; Adenosine; Adenosylcobalamin; L-alanine; L-alanyl-L-aspartate; L-alanyl-L-glutamine; L-alanyl-L-glutamate; L-alanylglycine; L-alanyl-L-histidine; L-alanyl-L-leucine; L-alanyl-L-threonine; Allantoin; 7-Amino Nitrozepam; L-arabinose; Arbutin; L-arginine; Arsenobetaine; L-asparagine; L-aspartate; Biotin; calcium(2+); Cob(I)alamin; Cob(II)alamin; Cadmium; cellobiose; L-cysteinylglycine; Chloramphenicol; Choline; Choline sulfate; Citrate; Chloride; Carbon dioxide; Co2+; L-Carnitine; cytosine; crotonobetaine; Cu2+; L-cysteine; Clonazepam; Gemcitabine; 2,2-Difluorodeoxyuridine; Dopamine; 2-deoxy-D-ribose; Ethanolamine; Ethanol; 5-Fluorocytosine; Fe2+; Fe3+; Ferrichrome; Folate; Formate; D-Fructose; D-Galactose; galactitol; D-Glucosamine; gamma-butyrobetaine; D-glucose; D-gluconate; L-glutamine; L-glutamate; Glycine; Glycyl-L-asparagine; Glycyl-L-aspartate; glycine betaine; Glycerol; Gly-Cys; Glycyl-L-glutamine; Glycyl-L-glutamate; Glycylleucine; Glycyl-L-methionine; Glycylphenylalanine; Glycylproline; Glycyl-L-tyrosine; Guanine; proton; Water; Hydrogen sulfide; Hg2+; L-histidine; Hypoxanthine; L-isoleucine; potassium; Kestose (2 fru, 1 glc inulin-type fructo-oligosaccharide); Kestopentaose (4 fru, 1 glc inulin-type fructo-oligosaccharide); Kestotetraose (3 fru, 1 glc inulin-type fructo-oligosaccharide); D-lactate; L-lactate; Lactulose; Lactose; L-leucine; L-lysine; L-malate; Maltose; Maltohexaose; maltotriose; D-Mannose; D-Methionine; L-methionine; L-methionyl-L-alanine; L-methionine-R-sulfoxide; L-Methionine Sulfoxide; magnesium; Mn2+; D-Mannitol; Menaquinone 7; Menaquinone 8; Sodium; Nicotinate; Nitrosochloramphenicol; Ammonium; NMN; Nitrite; Nitrate; Nitrazepam, Benzalin, Neozepam; O2; Ornithine; Lead; L-phenylalanine; Protoheme; hydrogenphosphate; (R)-Pantothenate; Diphosphate; L-proline; Putrescine; Pyridoxamine; Pyridoxal; Pyridoxine; Pyruvate; Ubiquinone-8; R406; R788 (Fostamatinib); D-ribose; Riboflavin; Salicin; D-glucitol; L-serine; sulfate; Spermidine.

Boundary reactions, extracellular space, both ways: Succinate; Sucrose; 5,6,7,8-Tetrahydrofolate; Thiamin; L-threonine; trimethylamine; Trimethylamine N-oxide; Trehalose; L-tryptophan; Tyramine; L-tyrosine; uracil; Urea; L-valine; Xanthine; Zinc.